Cysteine Metabolism in Pseudomonas putida KT2440
Subsystem of EMBL GEMs Pseudomonas putida KT2440, a genome-scale metabolic model of Pseudomonas putida KT2440. It holds 13 reactions and 19 genes.
The model file names no subsystems; reactions are grouped by the subsystem or pathway that their identifiers have in BiGG, VMH, KEGG or MetaCyc, so a group may be only a fragment of its pathway.

1. Alanyl aminopeptidase (cys-gly) (AMPTASECG), EC 3.4.13.18
   Cys-Gly + H2O => L-Cysteine + Glycine  (cytosol)
   Genes: NP_743003.1 or NP_743141.1 or NP_744167.1

2. Cysteine Desulfhydrase (CYSDS), EC 4.4.1.8
   L-Cysteine + H2O => Hydrogen sulfide + Ammonium + Pyruvate  (cytosol)
   Genes: NP_746463.1

3. Cysteine synthase (CYSS), EC 2.5.1.65
   O-Acetyl-L-serine + Hydrogen sulfide => Acetate + L-Cysteine + H+  (cytosol)
   Genes: NP_743274.1 or NP_743811.1 or NP_746680.1

4. Cysteine desulfurase (CYSDSF)
   L-Cysteine => L-Alanine + Sulfur  (cytosol)
   Genes: NP_743003.1

5. Cysteine transaminase (CYSTA), EC 2.6.1.3
   2-Oxoglutarate + L-Cysteine <=> L-Glutamate + Mercaptopyruvate  (cytosol)
   Genes: NP_745916.1

6. Sulfate adenyltransferase (SADT2), EC 2.7.7.4
   ATP + GTP + H2O + Sulfate => Adenosine 5'-phosphosulfate + GDP + Phosphate + Diphosphate  (cytosol)
   Genes: NP_742618.1

7. Adenylyl-sulfate kinase (ADSK), EC 2.7.1.25
   Adenosine 5'-phosphosulfate + ATP => ADP + H+ + 3'-Phosphoadenylyl sulfate  (cytosol)
   Genes: NP_745272.1

8. Phosphoadenylyl-sulfate reductase (thioredoxin) (PAPSR), EC 1.8.4.8
   3'-Phosphoadenylyl sulfate + Reduced thioredoxin => 2 H+ + Adenosine 3',5'-bisphosphate + Sulfite + Oxidized thioredoxin  (cytosol)
   Genes: NP_747316.1

9. 3',5'-bisphosphate nucleotidase (BPNT), EC 3.1.3.7
   H2O + Adenosine 3',5'-bisphosphate => AMP + Phosphate  (cytosol)
   Genes: NP_742428.1

10. Phosphoadenylyl-sulfate reductase (glutaredoxin) (PAPSR2), EC 1.8.4.8
   Glutaredoxin (reduced) + 3'-Phosphoadenylyl sulfate => Glutaredoxin (oxidized) + 2 H+ + Adenosine 3',5'-bisphosphate + Sulfite  (cytosol)
   Genes: NP_743242.1 or NP_747155.1

11. Serine O-acetyltransferase (SERAT), EC 2.3.1.30
   Acetyl-CoA + L-Serine <=> O-Acetyl-L-serine + Coenzyme A  (cytosol)
   Genes: NP_742396.2 or NP_743001.1 or NP_743271.2 or NP_745280.1

12. O-acetyl-L-serine sulfhydrylase (SLCYSS), EC 2.5.1.47
   O-Acetyl-L-serine + Thiosulfate => Acetate + S-Sulfo-L-cysteine  (cytosol)
   Genes: NP_746480.3

13. S-sulfo-L-cysteine sulfite lyase (SCYSSL)
   2 Reduced glutathione + S-Sulfo-L-cysteine => L-Cysteine + Oxidized glutathione + H+ + Sulfite  (cytosol)

Genes: NP_745272.1, NP_743003.1, NP_743141.1, NP_744167.1, NP_742428.1, NP_746463.1, NP_743274.1, NP_743811.1, NP_746680.1, NP_745916.1, NP_747316.1, NP_743242.1, NP_747155.1, NP_742618.1, NP_742396.2, NP_743001.1, NP_743271.2, NP_745280.1, NP_746480.3